# Ribosome - Mycobacterium canettii CIPT 140070008
KEGG pathway mcv03010
Organism: Mycobacterium canettii CIPT 140070008 (Prokaryotes > Bacteria > Actinomycetota > Mycobacterium)
The steps and any description are KEGG's general ones. This genome's genes are matched to them by orthology.
Class: Genetic Information Processing > Translation

[Genes]
* BN43_16s_rRNA_1: ribosomal RNA 16S ribosomal RNA [K01977]
* BN43_23s_rRNA_1: ribosomal RNA 23S ribosomal RNA [K01980]
* BN43_5s_rRNA_1: ribosomal RNA 5S ribosomal RNA [K01985]
* rpsA (BN43_30747): Putative ribosomal protein S1 RpsA [K02945]
* rpsB (BN43_40595): Putative 30S ribosomal protein S2 RpsB [K02967]
* rpsC (BN43_20145): Putative 30S ribosomal protein S3 RpsC [K02982]
* rpsD (BN43_70126): Putative 30S ribosomal protein S4 RpsD [K02986]
* rpsE (BN43_20161): Putative 30S ribosomal protein S5 RpsE [K02988]
* rpsF (BN43_10062): Putative 30s ribosomal protein S6 RpsF [K02990]
* rpsG (BN43_20112): 30S ribosomal subunit protein S7 [K02992]
* rpsH (BN43_20158): Putative 30s ribosomal protein S8 RpsH [K02994]
* rpsI (BN43_70110): Putative 30S ribosomal protein S9 RpsI [K02996]
* rpsJ (BN43_20137): 30s ribosomal protein S10 RpsJ (transcription antitermination factor NusE) [K02946]
* rpsK (BN43_70127): Putative 30s ribosomal protein S11 RpsK [K02948]
* rpsL (BN43_20111): Putative 30s ribosomal protein S12 RpsL [K02950]
* rpsM (BN43_70128): Putative 30S ribosomal protein S13 RpsM [K02952]
* rpsN (BN43_31246): 30S ribosomal protein S14 RpsN2 [K02954]
* rpsO (BN43_40472): Putative 30s ribosomal protein S15 RpsO [K02956]
* rpsP (BN43_40615): Putative 30S ribosomal protein S16 RpsP [K02959]
* rpsQ (BN43_20148): Putative 30s ribosomal protein S17 RpsQ [K02961]
* rpsR (BN43_10064): Putative 30S ribosomal protein S18-1 RpsR1 [K02963]
* rpsR (BN43_31245): Putative ribosomal protein S18 RpsR2 [K02963]
* rpsS (BN43_20143): Putative 30s ribosomal protein S19 RpsS [K02965]
* rpsT (BN43_40065): Putative 30s ribosomal protein S20 RpsT [K02968]
* rplA (BN43_20065): Putative 50s ribosomal protein L1 RplA [K02863]
* rplB (BN43_20141): Putative 50s ribosomal protein L2 RplB [K02886]
* rplC (BN43_20138): Putative 50s ribosomal protein L3 RplC [K02906]
* rplD (BN43_20139): Putative 50S ribosomal protein L4 RplD [K02926]
* rplE (BN43_20156): Putative 50S ribosomal protein L5 RplE [K02931]
* rplF (BN43_20159): Putative 50S ribosomal protein L6 RplF [K02933]
* rplI (BN43_10065): Putative 50s ribosomal protein L9 RplI [K02939]
* rplJ (BN43_20075): 50S ribosomal subunit protein L10 [K02864]
* rplK (BN43_20064): Putative 50s ribosomal protein L11 RplK [K02867]
* rplL (BN43_20076): Putative 50s ribosomal protein l7/l12 RplL (SA1) [K02935]
* rplM (BN43_70111): 50S ribosomal subunit protein L13 [K02871]
* rplN (BN43_20154): Putative 50S ribosomal protein L14 RplN [K02874]
* rplO (BN43_20163): Putative 50S ribosomal protein L15 RplO [K02876]
* rplP (BN43_20146): Putative 50s ribosomal protein L16 RplP [K02878]
* rplQ (BN43_70124): 50S ribosomal protein L17 [K02879]
* rplR (BN43_20160): Putative 50S ribosomal protein L18 RplR [K02881]
* rplS (BN43_40609): Putative 50s ribosomal protein L19 RplS [K02884]
* rplT (BN43_30761): 50S ribosomal subunit protein L20 [K02887]
* rplU (BN43_40102): Putative 50S ribosomal protein L21 RplU [K02888]
* rplV (BN43_20144): Putative 50S ribosomal protein L22 RplV [K02890]
* rplW (BN43_20140): 50S ribosomal subunit protein L23 [K02892]
* rplX (BN43_20155): Putative 50s ribosomal protein L24 RplX [K02895]
* rplY (BN43_30041): Putative 50s ribosomal protein L25 RplY [K02897]
* rpmA (BN43_40101): Putative 50s ribosomal protein L27 RpmA [K02899]
* rpmB (BN43_10123): 50S ribosomal protein L28-1 [K02902]
* rpmB (BN43_31248): Putative 50s ribosomal protein L28 RpmB2 [K02902]
* rpmB (BN43_40685): Putative 50S ribosomal protein L28 [K02902]
* rpmC (BN43_20147): 50S ribosomal protein L29 [K02904]
* rpmD (BN43_20162): Putative 50S ribosomal protein L30 RpmD [K02907]
* rpmE (BN43_30386): Putative 50S ribosomal protein L31 RpmE [K02909]
* BN43_20058: Putative 50s ribosomal protein L33 2 RpmG2 [K02913]
* rpmG (BN43_31247): 50S ribosomal subunit protein L33 [K02913]
* BN43_CDS4419450R: 50S ribosomal protein L34 [K02914]
* rpmI (BN43_30760): Putative 50s ribosomal protein L35 RpmI [K02916]
* rpmJ (BN43_CDS3905028R): 50S ribosomal protein L36 [K02919]
